Glycerolipid metabolism in an organism or community that the file does not name
Subsystem of BbigeminaBOND (maureencarey/paradigm), a genome-scale metabolic model of an organism or community that the file does not name. It holds 5 reactions and 4 genes.
The model file names no subsystems; reactions are grouped by the subsystem or pathway that their identifiers have in BiGG, VMH, KEGG or MetaCyc, so a group may be only a fragment of its pathway.

- D-Glyceraldehyde + H+ + NADPH -> Glycerol + NADP+ in the cytosol. Alcohol dehydrogenase  glycerol  NADP (EC 1.1.1.2, 1.1.1.72, 1.1.1.21, 1.1.1.372), encoded by BBBOND_0403940-t26_1-p1. Rhea 23593, 23594; KEGG R01041; MetaNetX MNXR95711.
- ATP + CoA + Octadecenoate (n-C18:1) -> AMP + (11Z)-octadecenoyl-coa + Diphosphate in the cytosol. Long-chain acyl-CoA synthetase (18:1(11Z)), encoded by BBBOND_0304040-t26_1-p1 or BBBOND_0402950-t26_1-p1. MetaNetX MNXR99169.
- ATP + CoA + Octadecenoate (18:1(9Z)) -> AMP + (9Z)-octadecenoyl-coa + Diphosphate in the cytosol. Long-chain acyl-CoA synthetase (18:1(9Z)), encoded by BBBOND_0304040-t26_1-p1 or BBBOND_0402950-t26_1-p1. MetaNetX MNXR99172.
- 0.01 1 2 Diacylglycerol yeast specific + 0.02 Decanoyl-CoA (n-C10:0CoA) + 0.06 Dodecanoyl-CoA (n-C12:0CoA) + 0.17 Hexadecenoyl-CoA (n-C16:1CoA) + 0.09 Octadecynoyl CoA n C182CoA + 0.24 Octadecenoyl-CoA (n-C18:1CoA) + 0.27 Palmitoyl-CoA (n-C16:0CoA) + 0.05 Stearoyl-CoA (n-C18:0CoA) + 0.1 Tetradecanoyl-CoA (n-C14:0CoA) -> CoA + 0.01 Triglyceride yeast specific in the cytosol. Triglycerol synthesis, encoded by BBBOND_0210010-t26_1-p1. MetaNetX MNXR104935.
- ATP + CoA + Octadecanoate (n-C18:0) -> AMP + Octadecanoyl-coa + Diphosphate in the cytosol. Long-chain acyl-CoA synthetase (18:0), encoded by BBBOND_0304040-t26_1-p1 or BBBOND_0402950-t26_1-p1. MetaNetX MNXR99165.